SRR9206504.asm1 (Gibbons-Lab/2021_microbiome_course_data): Murein Recycling
Organism: an organism or community that the file does not name
35 reactions and 17 genes.
The model file names no subsystems; reactions are grouped by the subsystem or pathway that their identifiers have in BiGG, VMH, KEGG or MetaCyc, so a group may be only a fragment of its pathway.

- D-Alanyl-D-alanine + H2O -> 2 D-Alanine in the cytosol. D-alanine-D-alanine dipeptidase (EC 3.4.13.22), encoded by k141_82_357.
- L-alanine-D-glutamate <-> L-alanine-L-glutamate in the cytosol. L-alanyl-gamma-glutamate epimerase (EC 5.1.1.20), no gene assigned.
- L-alanine-L-glutamate + H2O -> L-Alanine + L-Glutamate in the cytosol. L-alanyl-gamma-L-glutamate peptidase (EC 3.4.13.18), encoded by k141_85_118 or k141_91_170.
- H2O + Two disacharide linked murein units, tripeptide crosslinked tetrapeptide (A2pm->D-ala) (middle of chain) -> Two linked disacharide tetrapeptide and tripeptide murein units (uncrosslinked, middle of chain) in the periplasm. Murein D,D-endopeptidase (murein3px4p) (periplasm), encoded by k141_28_55 or k141_66_95 or k141_91_153.
- Two linked disacharide tetrapeptide and tripeptide murein units (uncrosslinked, middle of chain) -> N-Acetyl-D-glucosamine(anhydrous)N-Acetylmuramyl-tripeptide + N-Acetyl-D-glucosamine(anhydrous)N-Acetylmuramyl-tetrapeptide in the periplasm. Murein lytic transglycosylase (murein4p3p) (periplasm), encoded by k141_10_57 or k141_37_59 or k141_91_156.
- N-Acetyl-D-glucosamine(anhydrous)N-Acetylmuramyl-tripeptide + H2O -> L-alanine-D-glutamate-meso-2,6-diaminoheptanedioate + N-Acetyl-D-glucosamine(anhydrous)N-Acetylmuramic acid in the periplasm. N-Acetyl-D-glucosamine(anhydrous)N-Acetylmuramyl-tripeptide amidase (periplasm), encoded by k141_61_183.
- N-Acetyl-D-glucosamine(anhydrous)N-Acetylmuramic acid [periplasm] + H+ [periplasm] -> N-Acetyl-D-glucosamine(anhydrous)N-Acetylmuramic acid [cytosol] + H+ [cytosol]. GlcNAc-anhMurNAc transport in via proton symport (periplasm), encoded by k141_82_271.
- N-Acetyl-D-glucosamine(anhydrous)N-Acetylmuramic acid + H2O -> N-Acetyl-D-glucosamine + 1,6-anhydrous-N-Acetylmuramate in the cytosol. N-Acetyl-D-glucosamine(anhydrous)N-Acetylmuramyl beta -1,4-N-acetylglucosaminidase, encoded by k141_44_21 or k141_82_223.
- N-Acetyl-D-glucosamine + ATP -> N-Acetyl-D-glucosamine 6-phosphate + ADP + H+ in the cytosol. N-acetylglucosamine kinase (EC 2.7.1.59), no gene assigned.
- 1,6-anhydrous-N-Acetylmuramate + ATP + H2O -> N-acetylmuramate 6-phosphate + ADP + H+ in the cytosol. 1,6-anhydrous-N-Acetylmuramate kinase, no gene assigned.
- N-Acetyl-D-glucosamine(anhydrous)N-Acetylmuramyl-tripeptide [periplasm] + H+ [periplasm] -> N-Acetyl-D-glucosamine(anhydrous)N-Acetylmuramyl-tripeptide [cytosol] + H+ [cytosol]. GlcNAc-anhMurNAc tripeptide transport in via proton symport (periplasm), encoded by k141_82_271.
- N-Acetyl-D-glucosamine(anhydrous)N-Acetylmuramyl-tripeptide + H2O -> L-alanine-D-glutamate-meso-2,6-diaminoheptanedioate + N-Acetyl-D-glucosamine(anhydrous)N-Acetylmuramic acid in the cytosol. N-Acetyl-D-glucosamine(anhydrous)N-Acetylmuramyl-tripeptide amidase, encoded by k141_61_183.
- L-alanine-D-glutamate-meso-2,6-diaminoheptanedioate + ATP + UDP-N-acetylmuramate -> ADP + H+ + Phosphate + UDP-N-acetylmuramoyl-L-alanyl-D-gamma-glutamyl-meso-2,6-diaminopimelate in the cytosol. UDP-N-acetylmuramate:L-alanyl-gamma-D-glutamyl-meso-diaminopimelate ligase, encoded by k141_82_106.
- N-Acetyl-D-glucosamine(anhydrous)N-Acetylmuramyl-tripeptide + H2O -> N-Acetyl-D-glucosamine + 1,6-anhydrous-N-Acetylmuramyl-tripeptide in the cytosol. N-Acetyl-D-glucosamine(anhydrous)N-Acetylmuramyl-tripeptide beta -1,4-N-acetylglucosaminidase, encoded by k141_44_21 or k141_82_223.
- 1,6-anhydrous-N-Acetylmuramyl-tripeptide + H2O -> L-alanine-D-glutamate-meso-2,6-diaminoheptanedioate + 1,6-anhydrous-N-Acetylmuramate in the cytosol. Anhydrous-N-Acetylmuramyl-tripeptide amidase, encoded by k141_61_183.
- N-Acetyl-D-glucosamine(anhydrous)N-Acetylmuramyl-tetrapeptide + H2O -> L-alanine-D-glutamate-meso-2,6-diaminoheptanedioate-D-alanine + N-Acetyl-D-glucosamine(anhydrous)N-Acetylmuramic acid in the periplasm. N-Acetyl-D-glucosamine(anhydrous)N-Acetylmuramyl-tetrapeptide amidase (periplasm), encoded by k141_61_183.
- L-alanine-D-glutamate-meso-2,6-diaminoheptanedioate-D-alanine + H2O -> L-alanine-D-glutamate-meso-2,6-diaminoheptanedioate + D-Alanine in the periplasm. Tetrapeptide L,D-carboxypeptidase (periplasm), encoded by k141_28_55.
- N-Acetyl-D-glucosamine(anhydrous)N-Acetylmuramyl-tetrapeptide + H2O -> D-Alanine + N-Acetyl-D-glucosamine(anhydrous)N-Acetylmuramyl-tripeptide in the periplasm. N-Acetyl-D-glucosamine(anhydrous)N-Acetylmuramyl-tetrapeptide L,D-carboxypeptidase (periplasmic), encoded by k141_28_55.
- N-Acetyl-D-glucosamine(anhydrous)N-Acetylmuramyl-tetrapeptide [periplasm] + H+ [periplasm] -> N-Acetyl-D-glucosamine(anhydrous)N-Acetylmuramyl-tetrapeptide [cytosol] + H+ [cytosol]. GlcNAc-anhMurNAc tetrapeptide transport in via proton symport (periplasm), encoded by k141_82_271.
- N-Acetyl-D-glucosamine(anhydrous)N-Acetylmuramyl-tetrapeptide + H2O -> L-alanine-D-glutamate-meso-2,6-diaminoheptanedioate-D-alanine + N-Acetyl-D-glucosamine(anhydrous)N-Acetylmuramic acid in the cytosol. N-Acetyl-D-glucosamine(anhydrous)N-Acetylmuramyl-tetrapeptide amidase, encoded by k141_61_183.
- L-alanine-D-glutamate-meso-2,6-diaminoheptanedioate-D-alanine + H2O -> L-alanine-D-glutamate-meso-2,6-diaminoheptanedioate + D-Alanine in the cytosol. Tetrapeptide L,D-carboxypeptidase, encoded by k141_11_98.
- L-alanine-D-glutamate-meso-2,6-diaminoheptanedioate-D-alanine + ATP + UDP-N-acetylmuramate -> ADP + H+ + Phosphate + UDP-N-acetylmuramoyl-L-alanyl-D-gamma-glutamyl-meso-2,6-diaminopimelate-D-alanine in the cytosol. UDP-N-acetylmuramate:L-alanyl-gamma-D-glutamyl-meso-diaminopimelate-D-alanine ligase, encoded by k141_82_106.
- H2O + UDP-N-acetylmuramoyl-L-alanyl-D-gamma-glutamyl-meso-2,6-diaminopimelate-D-alanine -> D-Alanine + UDP-N-acetylmuramoyl-L-alanyl-D-gamma-glutamyl-meso-2,6-diaminopimelate in the cytosol. UDP-N-acetylmuramoyl-L-alanyl-D-gamma-glutamyl-meso-2,6-diaminopimelate-D-alanine L,D-carboxypeptidase, encoded by k141_11_98.
- N-Acetyl-D-glucosamine(anhydrous)N-Acetylmuramyl-tetrapeptide + H2O -> D-Alanine + N-Acetyl-D-glucosamine(anhydrous)N-Acetylmuramyl-tripeptide in the cytosol. N-Acetyl-D-glucosamine(anhydrous)N-Acetylmuramyl-tetrapeptide L,D-carboxypeptidase, encoded by k141_11_98.
- N-Acetyl-D-glucosamine(anhydrous)N-Acetylmuramyl-tetrapeptide + H2O -> N-Acetyl-D-glucosamine + 1,6-anhydrous-N-Acetylmuramyl-tetrapeptide in the cytosol. N-Acetyl-D-glucosamine(anhydrous)N-Acetylmuramyl-tetrapeptide beta -1,4-N-acetylglucosaminidase, encoded by k141_44_21 or k141_82_223.
- 1,6-anhydrous-N-Acetylmuramyl-tetrapeptide + H2O -> L-alanine-D-glutamate-meso-2,6-diaminoheptanedioate-D-alanine + 1,6-anhydrous-N-Acetylmuramate in the cytosol. Anhydrous-N-Acetylmuramyl-tetrapeptide amidase, encoded by k141_61_183.
- 1,6-anhydrous-N-Acetylmuramyl-tetrapeptide + H2O -> D-Alanine + 1,6-anhydrous-N-Acetylmuramyl-tripeptide in the cytosol. Anhydrous-N-Acetylmuramyl-tetrapeptide L,D-carboxypeptidase, encoded by k141_11_98.
- H2O + Two disacharide linked murein units, pentapeptide crosslinked tetrapeptide (A2pm->D-ala) (middle of chain) -> Two linked disacharide pentapeptide and tetrapeptide murein units (uncrosslinked, middle of chain) in the periplasm. Murein D,D-endopeptidase (murein5px4p) (periplasm), encoded by k141_28_55 or k141_66_95 or k141_91_153.
- H2O + Three disacharide linked murein units (tetrapeptide crosslinked tetrapeptide (A2pm->D-ala) & tetrapeptide corsslinked tetrapeptide (A2pm->D-ala)) (middle of chain) -> Three disacharide linked murein units (tetrapeptide crosslinked tetrapeptide (A2pm->D-ala), one uncrosslinked tetrapaptide) (middle of chain) in the periplasm. Murein D,D-endopeptidase (murein4px4px4p) (periplasm), encoded by k141_28_55 or k141_66_95 or k141_91_153.
- Three disacharide linked murein units (tetrapeptide crosslinked tetrapeptide (A2pm->D-ala), one uncrosslinked tetrapaptide) (middle of chain) -> N-Acetyl-D-glucosamine(anhydrous)N-Acetylmuramyl-tetrapeptide + Two disacharide linked murein units, tetrapeptide corsslinked tetrapeptide (A2pm->D-ala) (middle of chain) in the periplasm. Murein lytic transglycosylase (murein4px4p4p) (periplasm), encoded by k141_10_57 or k141_37_59 or k141_91_156.
- H2O + Two disacharide linked murein units, tetrapeptide corsslinked tetrapeptide (A2pm->D-ala) (middle of chain) -> Two linked disacharide tetrapeptide murein units (uncrosslinked, middle of chain) in the periplasm. Murein D,D-endopeptidase (murein4px4p) (periplasm), encoded by k141_28_55 or k141_66_95 or k141_91_153.
- Two linked disacharide tetrapeptide murein units (uncrosslinked, middle of chain) -> 2 N-Acetyl-D-glucosamine(anhydrous)N-Acetylmuramyl-tetrapeptide in the periplasm. Murein lytic transglycosylase (murein4p4p) (periplasm), encoded by k141_10_57 or k141_37_59 or k141_91_156.
- H2O + Two disacharide linked murein units, tripeptide crosslinked tripeptide (A2pm->A2pm) (middle of chain) -> Two linked disacharide tripeptide murein units (uncrosslinked, middle of chain) in the periplasm. Murein L,D-endopeptidase (murein3px3p) (periplasm), encoded by k141_20_76 or k141_82_178 or k141_91_153.
- Two linked disacharide tripeptide murein units (uncrosslinked, middle of chain) -> 2 N-Acetyl-D-glucosamine(anhydrous)N-Acetylmuramyl-tripeptide in the periplasm. Murein lytic transglycosylase (murein3p3p) (periplasm), encoded by k141_10_57 or k141_37_59 or k141_91_156.
- H2O + Two disacharide linked murein units, pentapeptide corsslinked tripeptide (A2pm->A2pm) (middle of chain) -> Two linked disacharide pentapeptide and tripeptide murein units (uncrosslinked, middle of chain) in the periplasm. Murein L,D-endopeptidase (murein5px3p) (periplasm), encoded by k141_20_76 or k141_82_178 or k141_91_153.

Genes: k141_11_98, k141_28_55, k141_61_183, k141_44_21, k141_82_223, k141_82_271, k141_82_357, k141_85_118, k141_91_170, k141_66_95, k141_91_153, k141_20_76, k141_82_178, k141_10_57, k141_37_59, k141_91_156, k141_82_106